# Cardiolipin Biosynthesis CL(14:0/20:0/20:0/20:4(8Z,11Z,14Z,17Z)) (SMP0083305, PW084323)

Organism: Caenorhabditis elegans
Category: Metabolic

## Reactions and transport
1. NADH + Dihydroxyacetone phosphate + Hydrogen Ion => NAD + Glycerol 3-phosphate; catalyst: Glycerol-3-phosphate dehydrogenase [NAD(+)], cytoplasmic (gpdh-2)
2. Tetradecanoyl-CoA + Glycerol 3-phosphate => Coenzyme A + LPA(14:0/0:0); catalyst: Probable glycerol-3-phosphate acyltransferase, mitochondrial (acl-6)
3. Eicosanoyl-CoA + LPA(14:0/0:0) => Coenzyme A + PA(14:0/20:0); catalyst: Putative 1-acyl-sn-glycerol-3-phosphate acyltransferase acl-1 (acl-1)
4. Transport: PA(14:0/20:0) [Mitochondrial Outer Membrane] => PA(14:0/20:0) [Mitochondrial Inner Membrane]
5. PA(14:0/20:0) + Cytidine triphosphate => CDP-DG(14:0/20:0) + Pyrophosphate; catalyst: Phosphatidate cytidylyltransferase (cdgs-1); EC 2.7.7.41
6. CDP-DG(14:0/20:0) + Glycerol 3-phosphate => Cytidine monophosphate + PGP(14:0/20:0); catalyst: CDP-diacylglycerol--glycerol-3-phosphate 3-phosphatidyltransferase (pgs-1); EC 2.7.8.5
7. Water + PGP(14:0/20:0) => PG(14:0/20:0) + Phosphate; catalyst: Uncharacterized protein (F13D11.3)
8. CDP-DG(20:0/20:4(8Z,11Z,14Z,17Z)) + PG(14:0/20:0) => Cytidine monophosphate + CL(14:0/20:0/20:0/20:4(8Z,11Z,14Z,17Z)); catalyst: Probable cardiolipin synthase (CMP-forming) (crls-1)

## Linked pathways
Glycolysis via Dihydroxyacetone phosphate

## Proteins
Probable glycerol-3-phosphate dehydrogenase 2 (gpdh-2, P34517); Probable cardiolipin synthase (CMP-forming) (crls-1, O01916); Uncharacterized protein (F13D11.3, Q19388); CDP-diacylglycerol--glycerol-3-phosphate 3-phosphatidyltransferase (pgs-1, Q9BL79); Phosphatidate cytidylyltransferase (cdgs-1, P53439); Putative 1-acyl-sn-glycerol-3-phosphate acyltransferase acl-1 (acl-1, Q93841); Probable glycerol-3-phosphate acyltransferase, mitochondrial (acl-6, Q22949)

## Metabolites
CDP-DG(14:0/20:0); CDP-DG(20:0/20:4(8Z,11Z,14Z,17Z)); CL(14:0/20:0/20:0/20:4(8Z,11Z,14Z,17Z)); Coenzyme A; Cytidine monophosphate; Cytidine triphosphate; Dihydroxyacetone phosphate; Eicosanoyl-CoA; Glycerol 3-phosphate; Hydrogen Ion; LPA(14:0/0:0); NAD; NADH; PA(14:0/20:0); PG(14:0/20:0); PGP(14:0/20:0); Phosphate; Pyrophosphate; Tetradecanoyl-CoA; Water

## Summary
Cardiolipin (CL) is an important component of the inner mitochondrial membrane where it constitutes about 20% of the total lipid composition. It is essential for the optimal function of numerous enzymes that are involved in mitochondrial energy metabolism (Wikipedia). Cardiolipin biosynthesis occurs mainly in the mitochondria, but there also exists an alternative synthesis route for CDP-diacylglycerol that takes place in the endoplasmic reticulum. This second route may supplement this pathway. All membrane-localized enzymes are coloured dark green in the image. First, dihydroxyacetone phosphate (or glycerone phosphate) from glycolysis is used by the cytosolic enzyme glycerol-3-phosphate dehydrogenase [NAD(+)] to synthesize sn-glycerol 3-phosphate. Second, the mitochondrial outer membrane enzyme glycerol-3-phosphate acyltransferase esterifies an acyl-group to the sn-1 position of sn-glycerol 3-phosphate to form 1-acyl-sn-glycerol 3-phosphate (lysophosphatidic acid or LPA). Third, the enzyme 1-acyl-sn-glycerol-3-phosphate acyltransferase converts LPA into phosphatidic acid (PA or 1,2-diacyl-sn-glycerol 3-phosphate) by esterifying an acyl-group to the sn-2 position of the glycerol backbone. PA is then transferred to the inner mitochondrial membrane to continue cardiolipin synthesis. Fourth, magnesium-dependent phosphatidate cytidylyltransferase catalyzes the conversion of PA into CDP-diacylglycerol. Fifth, CDP-diacylglycerol--glycerol-3-phosphate 3-phosphatidyltransferase synthesizes phosphatidylglycerophosphate (PGP). Sixth, phosphatidylglycerophosphatase and protein-tyrosine phosphatase dephosphorylates PGP to form phosphatidylglycerol (PG). Last, cardiolipin synthase catalyzes the synthesis of cardiolipin by transferring a phosphatidyl group from a second CDP-diacylglycerol to PG.

## References
PMID 22409430, PMID 28978773, PMID 26121959